One subsystem of Homo sapiens (matthiaskoenig/cy3sbml), a genome-scale metabolic model of Homo sapiens: 6 reactions.
The model file names no subsystems; reactions are grouped by the subsystem or pathway that their identifiers have in BiGG, VMH, KEGG or MetaCyc, so a group may be only a fragment of its pathway.

- Xanthine [cytosol] <=> Xanthine [peroxisome/glyoxysome]. Xanthine diffusion in peroxisome, no gene assigned.
- Urate [peroxisome/glyoxysome] <=> Urate [cytosol]. Urate export from peroxisome, no gene assigned.
- Hypoxanthine [cytosol] <=> Hypoxanthine [peroxisome/glyoxysome]. Hypoxanthine diffusion in peroxisome, no gene assigned.
- Superoxide anion [cytosol] <=> Superoxide anion [peroxisome/glyoxysome]. Superoxide anion transport via diffusion (peroxisome), no gene assigned.
- H+ [cytosol] <=> H+ [peroxisome/glyoxysome]. H transporter, peroxisome, no gene assigned.
- H2O [cytosol] <=> H2O [peroxisome/glyoxysome]. R H2O - transport-peroxisomal, no gene assigned.

Subsystem: Transport, Peroxisomal